One subsystem of 1249653.3 (emmamglass/PATHGENN), a genome-scale metabolic model of Ehrlichia chaffeensis str. Liberty: 4 reactions and 2 genes.
The model file names no subsystems; reactions are grouped by the subsystem or pathway that their identifiers have in BiGG, VMH, KEGG or MetaCyc, so a group may be only a fragment of its pathway.
The model names genes by KEGG entries, such as bph:Bphy_4909. These are probably homologs, not this organism's own genes.

- CDP-4-dehydro-3,6-dideoxy-D-glucose + H2O + NAD <=> CDP-4-dehydro-6-deoxy-D-glucose + NADH + H+ in the cytosol. CDP-4-dehydro-3,6-dideoxy-D-glucose:NAD+ 3-oxydoreductase (EC 1.17.1.1), encoded by bph:Bphy_4909.
- H2O + NADP + CDP-4-dehydro-3,6-dideoxy-D-glucose <=> NADPH + H+ + CDP-4-dehydro-6-deoxy-D-glucose in the cytosol. CDP-4-dehydro-3,6-dideoxy-D-glucose:NADP+ 3-oxydoreductase (EC 1.17.1.1), encoded by bph:Bphy_4909.
- D-Glucosamine1-phosphate + Acetyl-CoA => CoA + H+ + N-Acetyl-D-glucosamine1-phosphate in the cytosol. Glucosamine-1-Phosphate N-Acetyltransferase (EC 2.3.1.157), encoded by cle:Clole_1100.
- N-Acetyl-D-glucosamine1-phosphate + UTP <=> UDP-N-acetylglucosamine + PPi in the cytosol. Udp-N-Acetylglucosamine Diphosphorylase (EC 2.7.7.23), encoded by cle:Clole_1100.

Subsystem: Amino sugar and nucleotide sugar metabolism